One subsystem of blankName (saracardoso/Metabolic_Models), a genome-scale metabolic model of Homo sapiens: 40 reactions and 25 genes.

reaction | equation | compartment | EC | gene rule | PMID
MAR00859 | LacCer pool + UDP-N-acetylglucosamine => H+ + lc3Cer + UDP | cytosol | 2.4.1.206 | B3GNT5 | -
MAR00860 | lc3Cer + UDP-galactose => H+ + lc4Cer + UDP | cytosol | 2.4.1.86 | B3GALT2 or B3GALT1 or B3GALT5 | -
MAR00864 | GDP-L-fucose + lc4Cer => GDP + H+ + IV2Fuc-Lc4Cer | cytosol | 2.4.1.69 | FUT1 or FUT2 | - Closed in the default model.
MAR00867 | IV2Fuc-Lc4Cer + UDP-N-acetyl-D-galactosamine => H+ + type I A glycolipid + UDP | cytosol | 2.4.1.40 | ABO | - Closed in the default model.
MAR00870 | GDP-L-fucose + type I A glycolipid => fucacgalfucgalacglcgalgluside heparan sulfate + GDP + H+ | cytosol | 2.4.1.65 | FUT5 or FUT6 or FUT3 | - Closed in the default model.
MAR00868 | IV2Fuc-Lc4Cer + UDP-galactose => H+ + type I B glycolipid + UDP | cytosol | 2.4.1.37 | ABO | - Closed in the default model.
MAR00873 | G00040 + GDP + H+ <=> GDP-L-fucose + type I B glycolipid | cytosol | 2.4.1.65 | FUT5 or FUT6 or FUT3 | -
MAR00866 | G00038 + GDP-L-fucose => GDP + H+ + type I B glycolipid | cytosol | 2.4.1.69 | FUT1 or FUT2 | -
MAR00878 | GDP-L-fucose + sialyl-3-paragloboside => GDP + H+ + IV3NeuAc,III3Fuc-nLc4Cer | cytosol | 2.4.1.152, 2.4.1.- | FUT9 or FUT7 or FUT4 | - Closed in the default model.
MAR00883 | GDP-L-fucose + paragloboside => GDP + H+ + IV2Fuc-nLc4Cer | cytosol | 2.4.1.69 | FUT1 or FUT2 | - Closed in the default model.
MAR00884 | IV2Fuc-nLc4Cer + UDP-N-acetyl-D-galactosamine => H+ + type II A antigen + UDP | cytosol | 2.4.1.40 | ABO | - Closed in the default model.
MAR00885 | type II A antigen + UDP-galactose => G00057 + H+ + UDP | cytosol | 2.4.1.- | - | - Closed in the default model.
MAR00886 | G00057 + GDP-L-fucose => GDP + H+ + type III H glycolipid | cytosol | 2.4.1.69 | FUT1 or FUT2 | - Closed in the default model.
MAR00887 | type III H glycolipid + UDP-N-acetyl-D-galactosamine => H+ + type III A glycolipid + UDP | cytosol | 2.4.1.40 | ABO | - Closed in the default model.
MAR00893 | GDP-L-fucose + nLc8Cer => G00084 + GDP + H+ | cytosol | 2.4.1.152, 2.4.1.65, 2.4.1.- | FUT5 or FUT6 or FUT3 or FUT9 or FUT4 | - Closed in the default model.
MAR00894 | G00084 + GDP-L-fucose => G00085 + GDP + H+ | cytosol | 2.4.1.152, 2.4.1.65, 2.4.1.- | FUT5 or FUT6 or FUT3 or FUT9 or FUT4 | - Closed in the default model.
MAR00895 | G00085 + GDP-L-fucose => G00086 + GDP + H+ | cytosol | 2.4.1.152, 2.4.1.65, 2.4.1.- | FUT5 or FUT6 or FUT3 or FUT9 or FUT4 | - Closed in the default model.
MAR00898 | GDP-L-fucose + nLc6Cer => GDP + H+ + VI2Fuc-nLc6 | cytosol | 2.4.1.69 | FUT1 or FUT2 | - Closed in the default model.
MAR00899 | GDP-L-fucose + VI2Fuc-nLc6 => G00081 + GDP + H+ | cytosol | 2.4.1.152, 2.4.1.65, 2.4.1.- | FUT5 or FUT6 or FUT3 or FUT9 or FUT4 | - Closed in the default model.
MAR00900 | G00081 + GDP-L-fucose => G00082 + GDP + H+ | cytosol | 2.4.1.152, 2.4.1.65, 2.4.1.- | FUT5 or FUT6 or FUT3 or FUT9 or FUT4 | - Closed in the default model.
MAR00901 | UDP-galactose + VI2Fuc-nLc6 => G00083 + H+ + UDP | cytosol | 2.4.1.37 | ABO | - Closed in the default model.
MAR00902 | UDP-N-acetyl-D-galactosamine + VI2Fuc-nLc6 => G00072 + H+ + UDP | cytosol | 2.4.1.40 | ABO | - Closed in the default model.
MAR00903 | G00072 + UDP-galactose => G00073 + H+ + UDP | cytosol | 2.4.1.- | - | - Closed in the default model.
MAR00904 | G00073 + GDP-L-fucose => G00074 + GDP + H+ | cytosol | 2.4.1.69 | FUT1 or FUT2 | - Closed in the default model.
MAR00905 | G00074 + UDP-N-acetyl-D-galactosamine => H+ + type IIIAb + UDP | cytosol | 2.4.1.40 | ABO | - Closed in the default model.
MAR00908 | GDP-L-fucose + iso-nLc8Cer => GDP + H+ + monofucosyllactoisooctaosylceramide | cytosol | 2.4.1.69 | FUT1 or FUT2 | - Closed in the default model.
MAR00909 | GDP-L-fucose + monofucosyllactoisooctaosylceramide => G00079 + GDP + H+ | cytosol | 2.4.1.69 | FUT1 or FUT2 | - Closed in the default model.
MAR00911 | GDP-L-fucose + nLc6Cer => GDP + H+ + III3Fuc-nLc6Cer | cytosol | 2.4.1.152, 2.4.1.65, 2.4.1.- | FUT5 or FUT6 or FUT3 or FUT9 or FUT4 | -
MAR00865 | lc4Cer + UDP-galactose => G00038 + H+ + UDP | cytosol | 2.4.1.87 | GBGT1 | -
MAR00875 | lc3Cer + UDP-galactose => H+ + paragloboside + UDP | cytosol | 2.4.1.- | B4GALT1 or B4GALT2 or B4GALT4 or B4GALT3 | -
MAR00876 | CMP-N-acetylneuraminate + paragloboside => CMP + H+ + sialyl-3-paragloboside | cytosol | 2.4.99.10 | ST3GAL6 | - Closed in the default model.
MAR00877 | CMP-N-acetylneuraminate + sialyl-3-paragloboside => 3,8-LD1 + CMP + H+ | cytosol | 2.4.99.8 | ST8SIA1 | - Closed in the default model.
MAR00889 | paragloboside + UDP-N-acetylglucosamine => H+ + nLc5Cer + UDP | cytosol | 2.4.1.149, 2.4.1.- | B3GNT2 or B4GAT1 or B3GNT4 or B3GNT3 | -
MAR00890 | nLc5Cer + UDP-galactose => H+ + nLc6Cer + UDP | cytosol | 2.4.1.- | B4GALT1 or B4GALT2 or B4GALT4 or B4GALT3 | -
MAR00891 | nLc6Cer + UDP-N-acetylglucosamine => H+ + nLc7Cer + UDP | cytosol | 2.4.1.149, 2.4.1.- | B3GNT2 or B4GAT1 or B3GNT4 or B3GNT3 | - Closed in the default model.
MAR00892 | nLc7Cer + UDP-galactose => H+ + nLc8Cer + UDP | cytosol | 2.4.1.- | B3GNT3 | - Closed in the default model.
MAR00906 | nLc6Cer + UDP-N-acetylglucosamine => G00077 + H+ + UDP | cytosol | 2.4.1.150 | GCNT2 | - Closed in the default model.
MAR00907 | G00077 + UDP-galactose => H+ + iso-nLc8Cer + UDP | cytosol | 2.4.1.- | - | - Closed in the default model.
MAR00910 | CMP-N-acetylneuraminate + nLc6Cer => CMP + H+ + VI3NeuAc-nLc6Cer | cytosol | 2.4.99.10 | ST3GAL6 | - Closed in the default model.
MAR00912 | sphingosine + UDP-galactose => H+ + psychosine + UDP | cytosol | 2.4.1.23 | - | - Closed in the default model.

Subsystem: Glycosphingolipid biosynthesis-lacto and neolacto series